A KEGG organism pathway
Organism: Chromobacterium phragmitis IIBBL 112-1 (Prokaryotes > Bacteria > Betaproteobacteria > Chromobacterium)
Projected from a reference pathway through KEGG orthologs, so not all of it need apply to this organism.

Reaction sequence 1 (genes listed for only part of it)
(1) Palmitoyl-CoA => trans-Hexadec-2-enoyl-CoA. Palmitoyl-CoA + FAD <=> trans-Hexadec-2-enoyl-CoA + FADH2 (R01279, EC 1.3.99.-). Catalysed by acyl-CoA dehydrogenase: fadE (DK842_20545).
(2) trans-Hexadec-2-enoyl-CoA <=> (S)-3-Hydroxyhexadecanoyl-CoA. Reaction R04738. No gene is listed for this step.
(3) (S)-3-Hydroxyhexadecanoyl-CoA <=> 3-Oxopalmitoyl-CoA. (S)-3-Hydroxyhexadecanoyl-CoA + NAD+ <=> 3-Oxopalmitoyl-CoA + NADH + H+ (R04737, EC 1.1.1.35). Catalysed by 3-hydroxyacyl-CoA dehydrogenase: DK842_20530.
(4) 3-Oxopalmitoyl-CoA <=> Tetradecanoyl-CoA + Acetyl-CoA. Tetradecanoyl-CoA + Acetyl-CoA <=> CoA + 3-Oxopalmitoyl-CoA (R03991, EC 2.3.1.16). Catalysed by acetyl-CoA acyltransferase: DK842_20525.
(5) Tetradecanoyl-CoA => trans-Tetradec-2-enoyl-CoA. Tetradecanoyl-CoA + FAD <=> trans-Tetradec-2-enoyl-CoA + FADH2 (R03990, EC 1.3.99.-). Catalysed by acyl-CoA dehydrogenase: fadE.
(6) trans-Tetradec-2-enoyl-CoA <=> (S)-3-Hydroxytetradecanoyl-CoA. Reaction R04740. No gene is listed for this step.
(7) (S)-3-Hydroxytetradecanoyl-CoA <=> 3-Oxotetradecanoyl-CoA. (S)-3-Hydroxytetradecanoyl-CoA + NAD+ <=> 3-Oxotetradecanoyl-CoA + NADH (R04739, EC 1.1.1.35). Catalysed by 3-hydroxyacyl-CoA dehydrogenase: DK842_20530.
(8) 3-Oxotetradecanoyl-CoA <=> Lauroyl-CoA + Acetyl-CoA. Lauroyl-CoA + Acetyl-CoA <=> CoA + 3-Oxotetradecanoyl-CoA (R03858, EC 2.3.1.16). Catalysed by acetyl-CoA acyltransferase: DK842_20525.
(9) Lauroyl-CoA => 2-trans-Dodecenoyl-CoA. Lauroyl-CoA + FAD <=> 2-trans-Dodecenoyl-CoA + FADH2 (R03857, EC 1.3.99.-). Catalysed by acyl-CoA dehydrogenase: fadE.
(10) 2-trans-Dodecenoyl-CoA <=> (S)-3-Hydroxydodecanoyl-CoA. Reaction R04170. No gene is listed for this step.
(11) (S)-3-Hydroxydodecanoyl-CoA <=> 3-Oxododecanoyl-CoA. (S)-3-Hydroxydodecanoyl-CoA + NAD+ <=> 3-Oxododecanoyl-CoA + NADH + H+ (R04741, EC 1.1.1.35). Catalysed by 3-hydroxyacyl-CoA dehydrogenase: DK842_20530.
(12) 3-Oxododecanoyl-CoA <=> Decanoyl-CoA + Acetyl-CoA. Decanoyl-CoA + Acetyl-CoA <=> CoA + 3-Oxododecanoyl-CoA (R04742, EC 2.3.1.16). Catalysed by acetyl-CoA acyltransferase: DK842_20525.
(13) Decanoyl-CoA => trans-Dec-2-enoyl-CoA. Decanoyl-CoA + FAD <=> trans-Dec-2-enoyl-CoA + FADH2 (R04754, EC 1.3.99.-). Catalysed by acyl-CoA dehydrogenase: fadE.
(14) trans-Dec-2-enoyl-CoA <=> (S)-Hydroxydecanoyl-CoA. Reaction R04744. No gene is listed for this step.
(15) (S)-Hydroxydecanoyl-CoA <=> 3-Oxodecanoyl-CoA. (S)-Hydroxydecanoyl-CoA + NAD+ <=> 3-Oxodecanoyl-CoA + NADH + H+ (R04743, EC 1.1.1.35). Catalysed by 3-hydroxyacyl-CoA dehydrogenase: DK842_20530.
(16) 3-Oxodecanoyl-CoA <=> Octanoyl-CoA + Acetyl-CoA. Octanoyl-CoA + Acetyl-CoA <=> CoA + 3-Oxodecanoyl-CoA (R03778, EC 2.3.1.16). Catalysed by acetyl-CoA acyltransferase: DK842_20525.
(17) Octanoyl-CoA => trans-Oct-2-enoyl-CoA. Octanoyl-CoA + FAD <=> trans-Oct-2-enoyl-CoA + FADH2 (R03777, EC 1.3.99.-). Catalysed by acyl-CoA dehydrogenase: fadE.
(18) trans-Oct-2-enoyl-CoA <=> (S)-3-Hydroxyoctanoyl-CoA. Reaction R04746. No gene is listed for this step.
(19) (S)-3-Hydroxyoctanoyl-CoA <=> 3-Oxooctanoyl-CoA. (S)-3-Hydroxyoctanoyl-CoA + NAD+ <=> 3-Oxooctanoyl-CoA + NADH + H+ (R04745, EC 1.1.1.35). Catalysed by 3-hydroxyacyl-CoA dehydrogenase: DK842_20530.
(20) 3-Oxooctanoyl-CoA <=> Hexanoyl-CoA + Acetyl-CoA. Hexanoyl-CoA + Acetyl-CoA <=> CoA + 3-Oxooctanoyl-CoA (R04747, EC 2.3.1.16). Catalysed by acetyl-CoA acyltransferase: DK842_20525.
(21) Hexanoyl-CoA => trans-Hex-2-enoyl-CoA. Hexanoyl-CoA + FAD <=> trans-Hex-2-enoyl-CoA + FADH2 (R04751, EC 1.3.99.-). Catalysed by acyl-CoA dehydrogenase: fadE.
(22) trans-Hex-2-enoyl-CoA <=> (S)-Hydroxyhexanoyl-CoA. Reaction R04749. No gene is listed for this step.
(23) (S)-Hydroxyhexanoyl-CoA <=> 3-Oxohexanoyl-CoA. (S)-Hydroxyhexanoyl-CoA + NAD+ <=> 3-Oxohexanoyl-CoA + NADH + H+ (R04748, EC 1.1.1.35). Catalysed by 3-hydroxyacyl-CoA dehydrogenase: DK842_20530.
(24) 3-Oxohexanoyl-CoA <=> Butanoyl-CoA + Acetyl-CoA. Acetyl-CoA + Butanoyl-CoA <=> CoA + 3-Oxohexanoyl-CoA (R01177, EC 2.3.1.16, 2.3.1.9). Catalysed by acetyl-CoA C-acetyltransferase: DK842_20845, DK842_17565; acetyl-CoA acyltransferase: DK842_20525.
(25) Butanoyl-CoA => Crotonoyl-CoA. Butanoyl-CoA + FAD <=> FADH2 + Crotonoyl-CoA (R01175, EC 1.3.99.-). Catalysed by acyl-CoA dehydrogenase: fadE.
(26) Crotonoyl-CoA <=> (S)-3-Hydroxybutanoyl-CoA. Reaction R03026. No gene is listed for this step.
(27) (S)-3-Hydroxybutanoyl-CoA <=> Acetoacetyl-CoA. (S)-3-Hydroxybutanoyl-CoA + NAD+ <=> Acetoacetyl-CoA + NADH + H+ (R01975, EC 1.1.1.35). Catalysed by 3-hydroxyacyl-CoA dehydrogenase: DK842_20530.
(28) Acetoacetyl-CoA <=> Acetyl-CoA. 2 Acetyl-CoA <=> CoA + Acetoacetyl-CoA (R00238, EC 2.3.1.16, 2.3.1.9). Catalysed by acetyl-CoA C-acetyltransferase: DK842_20845, DK842_17565; acetyl-CoA acyltransferase: DK842_20525.

Further reactions
* Hexadecanoic acid <=> Palmitoyl-CoA. ATP + Hexadecanoic acid + CoA <=> AMP + Palmitoyl-CoA + Diphosphate (R01280, EC 6.2.1.3). Catalysed by long-chain-fatty-acid---CoA ligase: DK842_11325, DK842_08875, DK842_14915, DK842_01775, DK842_02740.
* Glutaryl-CoA => Crotonoyl-CoA. Glutaryl-CoA + FAD <=> FADH2 + Crotonoyl-CoA + CO2 (R02487, EC 1.3.8.6). Catalysed by glutaryl-CoA dehydrogenase: DK842_04645.
* Primary alcohol <=> Aldehyde. Primary alcohol + NAD+ <=> Aldehyde + NADH + H+ (R00623, EC 1.1.1.1). Catalysed by S-(hydroxymethyl)glutathione dehydrogenase / alcohol dehydrogenase: DK842_05645; acetaldehyde dehydrogenase / alcohol dehydrogenase: DK842_13230; alcohol dehydrogenase: DK842_20570.

Name of this pathway: Fatty acid degradation - Chromobacterium phragmitis IIBBL 112-1
KEGG pathway chri00071
Class: Metabolism > Lipid metabolism

Modules complete in this genome
* beta-Oxidation, acyl-CoA synthesis (M00086)
